One subsystem of Homo sapiens (matthiaskoenig/cy3sbml), a genome-scale metabolic model of Homo sapiens: 5 reactions and 5 genes.

reaction | equation | compartment | EC | gene rule | PMID
Ribosylnicotinamide kinase | ATP + N Ribosylnicotinamide C11H15N2O5 => ADP + H+ + NMN | cytosol | 2.7.1.22 | NMRK1 | -
Nicotinamide-nucleotide adenylyltransferase | ATP + H+ + NMN <=> NAD+ + Diphosphate | cytosol | 2.7.7.1, 2.7.7.18 | NMNAT2 or NMNAT3 | -
Purine nucleoside phosphorylase | Phosphate + N Ribosylnicotinamide C11H15N2O5 <=> H+ + Nicotinamide + Alpha-D-Ribose 1-phosphate | cytosol | 2.4.2, 2.4.2.1 | PNP | -
NAD nucleosidase,extracellular | H2O + NAD+ => ADPribose + H+ + Nicotinamide | extracellular space | 3.2.2.5, 3.2.2.6, 3.5.1.- | CD38 | -
NAD nucleosidase | H2O + NAD+ => ADPribose + H+ + Nicotinamide | cytosol | 3.2.2.5, 3.2.2.6, 3.5.1.- | - | -

Genes: NMRK1, PNP, NMNAT2, NMNAT3, CD38

Subsystem: NAD Metabolism